Fatty acid synthesis in Mycobacterium avium subsp paratuberculosis JQ5 (part 2 of 2)
Subsystem of AGORA2 Mycobacterium avium subsp paratuberculosis JQ5, a genome-scale metabolic model of Mycobacterium avium subsp paratuberculosis JQ5, version 2.01. It holds 164 reactions and 131 genes.
Reactions are grouped by the subsystem they have in other AGORA2 strains.

- (S)-3-Hydroxytetradecanoyl-CoA ⇌ H2O + trans-Tetradec-2-enoyl-CoA in the cytoplasm. 3-hydroxyacyl-CoA dehydratase (3-hydroxytetradecanoyl-CoA) (EC 4.2.1.17), encoded by WP_003873547.1 or WP_003874231.1 or WP_003873579.1 or GYW_RS0104105 or WP_003875262.1 or WP_003875706.1 or WP_003873170.1 or GYW_RS0107490 or GYW_RS0103900 or GYW_RS0118625 or GYW_RS0108570 or GYW_RS0121855 or GYW_RS0122855 or WP_050542778.1 or GYW_RS0117075 or WP_003875736.1 or GYW_RS0116165 or WP_003876362.1 or GYW_RS0102680 or WP_003874078.1 or GYW_RS0107500 or GYW_RS0104910 or WP_003873760.1 or GYW_RS0111805 or GYW_RS0114585 or WP_003872885.1 or WP_003872949.1 or WP_003877495.1 or WP_003873055.1 or GYW_RS0105490 or WP_011724236.1 or GYW_RS0114420 or WP_003872607.1 or GYW_RS0105535 or WP_003872704.1 or WP_016706060.1 or GYW_RS0108700 or WP_050542777.1 or WP_003873545.1 or WP_003873163.1 or GYW_RS0110210 or GYW_RS0105525 or GYW_RS0118480 or GYW_RS0122310 or GYW_RS0107675 or GYW_RS0105530 or GYW_RS0123375 or WP_003873168.1 or GYW_RS0105515. MetaNetX MNXR1870.
- ATP + CoA + Hexadecanoate (n-C16:0) → AMP + Palmitoyl-CoA (n-C16:0CoA) + Diphosphate in the cytoplasm. C160 Fatty Acid Activation (EC 6.2.1.3), encoded by GYW_RS0118485 or GYW_RS0122115 or GYW_RS0117340 or GYW_RS0111180 or GYW_RS0105540 or GYW_RS0100095 or GYW_RS0103065 or WP_016705427.1 or GYW_RS0118515 or WP_003879089.1 or GYW_RS0105310 or GYW_RS26145 or GYW_RS0107995 or GYW_RS0118265 or WP_003872713.1 or GYW_RS0120245 or GYW_RS0122135 or GYW_RS0109860 or GYW_RS0119695 or GYW_RS0123545 or WP_003872110.1 or GYW_RS0119455 or GYW_RS0105550 or GYW_RS0111425 or GYW_RS0105480 or GYW_RS0105250 or GYW_RS0110670 or GYW_RS0105440 or GYW_RS0105545 or GYW_RS0100845 or GYW_RS0110260 or GYW_RS0109665 or WP_003875663.1 or GYW_RS0113155 or GYW_RS0120830 or GYW_RS0104400 or GYW_RS0100510.
- FAD + Palmitoyl-CoA (n-C16:0CoA) ⇌ FADH2 + trans-Hexadec-2-enoyl-CoA in the cytoplasm. acyl-CoA dehydrogenase (hexadecanoyl-CoA) (EC 1.3.3.6, 1.3.8.7, 1.3.8.8), encoded by GYW_RS0112550 or GYW_RS0104845 or GYW_RS0118385 or GYW_RS0104870.
- H+ + trans-Hexadec-2-enoyl-CoA + NADH → NAD+ + Palmitoyl-CoA (n-C16:0CoA) in the cytoplasm. acyl-CoA dehydrogenase (hexadecanoyl-CoA), irreversible (EC 1.3.8.7, 1.3.8.8), encoded by GYW_RS0118520 or GYW_RS0103765 or GYW_RS0110995 or GYW_RS0115635 or GYW_RS0104245 or GYW_RS0115955 or GYW_RS0104705 or GYW_RS0109845 or GYW_RS0118255 or GYW_RS0107080 or GYW_RS0110245. MetaNetX MNXR423.
- (S)-3-Hydroxyhexadecanoyl-CoA ⇌ H2O + trans-Hexadec-2-enoyl-CoA in the cytoplasm. 3-hydroxyacyl-CoA dehydratase (3-hydroxyhexadecanoyl-CoA) (EC 4.2.1.17), encoded by WP_003873163.1 or GYW_RS0110210 or WP_003873545.1 or GYW_RS0105525 or WP_003872704.1 or WP_016706060.1 or GYW_RS0108700 or WP_050542777.1 or GYW_RS0123375 or WP_003873168.1 or GYW_RS0105515 or GYW_RS0118480 or GYW_RS0107675 or GYW_RS0122310 or GYW_RS0105530 or WP_003872949.1 or WP_003877495.1 or WP_003873055.1 or GYW_RS0111805 or WP_003873760.1 or GYW_RS0114585 or WP_003872885.1 or GYW_RS0105535 or GYW_RS0105490 or WP_011724236.1 or WP_003872607.1 or GYW_RS0114420 or GYW_RS0117075 or WP_003875736.1 or WP_050542778.1 or GYW_RS0107500 or WP_003874078.1 or GYW_RS0104910 or GYW_RS0116165 or WP_003876362.1 or GYW_RS0102680 or GYW_RS0103900 or GYW_RS0107490 or GYW_RS0108570 or GYW_RS0118625 or GYW_RS0121855 or WP_003873547.1 or WP_003874231.1 or WP_003873579.1 or WP_003875706.1 or WP_003875262.1 or GYW_RS0104105 or WP_003873170.1 or GYW_RS0122855. MetaNetX MNXR1871.
- ATP + CoA + Hexadecenoate (n-C16:1) ⇌ AMP + Hexadecenoyl-CoA (n-C16:1CoA) + Diphosphate in the cytoplasm. Fatty-Acid- Coenzyme A Ligase (Hexadecenoate), encoded by WP_003872110.1 or GYW_RS0119455 or GYW_RS0111425 or GYW_RS0105550 or GYW_RS0105480 or GYW_RS0105250 or GYW_RS0110670 or GYW_RS0105440 or GYW_RS0105545 or GYW_RS0100845 or GYW_RS0110260 or GYW_RS0109665 or WP_003875663.1 or GYW_RS0113155 or GYW_RS0120830 or GYW_RS0104400 or GYW_RS0100510 or GYW_RS0118485 or GYW_RS0122115 or GYW_RS0117340 or GYW_RS0105540 or GYW_RS0111180 or GYW_RS0100095 or GYW_RS0118515 or WP_016705427.1 or GYW_RS0103065 or WP_003879089.1 or GYW_RS0105310 or GYW_RS26145 or GYW_RS0107995 or GYW_RS0118265 or WP_003872713.1 or GYW_RS0120245 or GYW_RS0122135 or GYW_RS0109860 or GYW_RS0123545 or GYW_RS0119695. MetaNetX MNXR99156.
- ATP + CoA + octadecanoate (n-C18:0) → AMP + Diphosphate + Stearoyl-CoA (n-C18:0CoA) in the cytoplasm. C180 Fatty Acid Activation (EC 6.2.1.3), encoded by GYW_RS0105545 or GYW_RS0100845 or GYW_RS0109665 or GYW_RS0110260 or GYW_RS0110670 or GYW_RS0105250 or GYW_RS0105480 or GYW_RS0105440 or GYW_RS0113155 or GYW_RS0100510 or GYW_RS0104400 or GYW_RS0120830 or WP_003875663.1 or GYW_RS0119455 or WP_003872110.1 or GYW_RS0111425 or GYW_RS0105550 or GYW_RS0122135 or GYW_RS0120245 or GYW_RS0109860 or GYW_RS0107995 or GYW_RS0118265 or GYW_RS26145 or WP_003872713.1 or GYW_RS0119695 or GYW_RS0123545 or GYW_RS0111180 or GYW_RS0105540 or GYW_RS0117340 or GYW_RS0122115 or GYW_RS0118485 or GYW_RS0105310 or GYW_RS0118515 or WP_016705427.1 or GYW_RS0103065 or GYW_RS0100095 or WP_003879089.1.
- ATP + CoA + octadecenoate (n-C18:1) → AMP + Octadecenoyl-CoA (n-C18:1CoA) + Diphosphate in the cytoplasm. C181 Fatty Acid Activation (EC 6.2.1.3), encoded by GYW_RS0113155 or GYW_RS0120830 or GYW_RS0100510 or GYW_RS0104400 or WP_003875663.1 or GYW_RS0100845 or GYW_RS0105545 or GYW_RS0110260 or GYW_RS0109665 or GYW_RS0105480 or GYW_RS0105250 or GYW_RS0110670 or GYW_RS0105440 or GYW_RS0105550 or GYW_RS0111425 or WP_003872110.1 or GYW_RS0119455 or GYW_RS0123545 or GYW_RS0119695 or GYW_RS0120245 or GYW_RS0122135 or GYW_RS0109860 or GYW_RS26145 or GYW_RS0118265 or GYW_RS0107995 or WP_003872713.1 or GYW_RS0105310 or GYW_RS0100095 or GYW_RS0118515 or WP_016705427.1 or GYW_RS0103065 or WP_003879089.1 or GYW_RS0117340 or GYW_RS0105540 or GYW_RS0111180 or GYW_RS0122115 or GYW_RS0118485.
- ATP + CoA + Fatty acid (Anteiso-C15:0) ⇌ fa4coa,Anteiso-C15:0 CoA Anteisopentadecanoyl-CoA + AMP + Diphosphate in the cytoplasm. fatty-acid--CoA ligase (ANTEISO15) (EC 6.2.1.3), encoded by GYW_RS0122115 or GYW_RS0118485 or GYW_RS0105540 or GYW_RS0111180 or GYW_RS0117340 or WP_003879089.1 or WP_016705427.1 or GYW_RS0118515 or GYW_RS0103065 or GYW_RS0100095 or GYW_RS0105310 or WP_003872713.1 or GYW_RS0118265 or GYW_RS0107995 or GYW_RS26145 or GYW_RS0109860 or GYW_RS0122135 or GYW_RS0120245 or GYW_RS0119695 or GYW_RS0123545 or GYW_RS0119455 or WP_003872110.1 or GYW_RS0105550 or GYW_RS0111425 or GYW_RS0105440 or GYW_RS0110670 or GYW_RS0105250 or GYW_RS0105480 or GYW_RS0109665 or GYW_RS0110260 or GYW_RS0100845 or GYW_RS0105545 or WP_003875663.1 or GYW_RS0100510 or GYW_RS0104400 or GYW_RS0120830 or GYW_RS0113155. MetaNetX MNXR27602.
- ATP + CoA + Fatty acid (Anteiso-C17:0) ⇌ fa12coa,Anteiso-C17:0 CoA Anteisoheptadecanoyl-CoA + AMP + Diphosphate in the cytoplasm. fatty-acid--CoA ligase (ANTEISO17) (EC 6.2.1.3), encoded by WP_003872110.1 or GYW_RS0119455 or GYW_RS0111425 or GYW_RS0105550 or GYW_RS0105440 or GYW_RS0105480 or GYW_RS0105250 or GYW_RS0110670 or GYW_RS0110260 or GYW_RS0109665 or GYW_RS0105545 or GYW_RS0100845 or WP_003875663.1 or GYW_RS0120830 or GYW_RS0104400 or GYW_RS0100510 or GYW_RS0113155 or GYW_RS0118485 or GYW_RS0122115 or GYW_RS0117340 or GYW_RS0111180 or GYW_RS0105540 or WP_003879089.1 or GYW_RS0100095 or WP_016705427.1 or GYW_RS0103065 or GYW_RS0118515 or GYW_RS0105310 or WP_003872713.1 or GYW_RS26145 or GYW_RS0107995 or GYW_RS0118265 or GYW_RS0109860 or GYW_RS0120245 or GYW_RS0122135 or GYW_RS0123545 or GYW_RS0119695. MetaNetX MNXR27605.
- ATP + CoA + Fatty acid (Iso-C14:0) ⇌ AMP + fa1coa,Iso-C14:0 CoA Isotetradecanoyl-CoA + Diphosphate in the cytoplasm. fatty-acid--CoA ligase (ISO14) (EC 6.2.1.3), encoded by GYW_RS0105310 or WP_003879089.1 or GYW_RS0100095 or GYW_RS0118515 or WP_016705427.1 or GYW_RS0103065 or GYW_RS0117340 or GYW_RS0105540 or GYW_RS0111180 or GYW_RS0118485 or GYW_RS0122115 or GYW_RS0123545 or GYW_RS0119695 or GYW_RS0109860 or GYW_RS0120245 or GYW_RS0122135 or WP_003872713.1 or GYW_RS26145 or GYW_RS0107995 or GYW_RS0118265 or GYW_RS0111425 or GYW_RS0105550 or WP_003872110.1 or GYW_RS0119455 or GYW_RS0120830 or GYW_RS0100510 or GYW_RS0104400 or GYW_RS0113155 or WP_003875663.1 or GYW_RS0110260 or GYW_RS0109665 or GYW_RS0100845 or GYW_RS0105545 or GYW_RS0105440 or GYW_RS0105480 or GYW_RS0105250 or GYW_RS0110670. MetaNetX MNXR27601.
- ATP + CoA + Fatty acid (Iso-C15:0) ⇌ AMP + fa3coa,Iso-C15:0 CoA Isopentadecanoyl-CoA + Diphosphate in the cytoplasm. fatty-acid--CoA ligase (ISO15) (EC 6.2.1.3), encoded by GYW_RS0119695 or GYW_RS0123545 or GYW_RS0109860 or GYW_RS0120245 or GYW_RS0122135 or WP_003872713.1 or GYW_RS26145 or GYW_RS0118265 or GYW_RS0107995 or GYW_RS0105310 or WP_003879089.1 or GYW_RS0100095 or GYW_RS0118515 or WP_016705427.1 or GYW_RS0103065 or GYW_RS0117340 or GYW_RS0105540 or GYW_RS0111180 or GYW_RS0118485 or GYW_RS0122115 or GYW_RS0120830 or GYW_RS0100510 or GYW_RS0104400 or GYW_RS0113155 or WP_003875663.1 or GYW_RS0110260 or GYW_RS0109665 or GYW_RS0105545 or GYW_RS0100845 or GYW_RS0105440 or GYW_RS0105480 or GYW_RS0105250 or GYW_RS0110670 or GYW_RS0111425 or GYW_RS0105550 or WP_003872110.1 or GYW_RS0119455. MetaNetX MNXR27603.
- ATP + CoA + Fatty acid (iso-C16:0) ⇌ AMP + fa6coa,Iso-C16:0 CoA Isohexadecanoyl-CoA + Diphosphate in the cytoplasm. fatty-acid--CoA ligase (ISO16) (EC 6.2.1.3), encoded by GYW_RS0109860 or GYW_RS0122135 or GYW_RS0120245 or WP_003872713.1 or GYW_RS0118265 or GYW_RS0107995 or GYW_RS26145 or GYW_RS0123545 or GYW_RS0119695 or GYW_RS0111180 or GYW_RS0105540 or GYW_RS0117340 or GYW_RS0118485 or GYW_RS0122115 or GYW_RS0105310 or WP_003879089.1 or WP_016705427.1 or GYW_RS0103065 or GYW_RS0118515 or GYW_RS0100095 or GYW_RS0109665 or GYW_RS0110260 or GYW_RS0100845 or GYW_RS0105545 or GYW_RS0105440 or GYW_RS0105250 or GYW_RS0110670 or GYW_RS0105480 or GYW_RS0104400 or GYW_RS0100510 or GYW_RS0120830 or GYW_RS0113155 or WP_003875663.1 or GYW_RS0119455 or WP_003872110.1 or GYW_RS0105550 or GYW_RS0111425. MetaNetX MNXR27604.
- ATP + CoA + Fatty acid (Iso-C17:0) ⇌ AMP + fa11coa, Iso-C17:0 CoA Isoheptadecanoyl-CoA + Diphosphate in the cytoplasm. fatty-acid--CoA ligase (ISO17) (EC 6.2.1.3), encoded by GYW_RS0119695 or GYW_RS0123545 or GYW_RS0118265 or GYW_RS0107995 or GYW_RS26145 or WP_003872713.1 or GYW_RS0122135 or GYW_RS0120245 or GYW_RS0109860 or GYW_RS0118515 or WP_016705427.1 or GYW_RS0103065 or GYW_RS0100095 or WP_003879089.1 or GYW_RS0105310 or GYW_RS0118485 or GYW_RS0122115 or GYW_RS0111180 or GYW_RS0105540 or GYW_RS0117340 or WP_003875663.1 or GYW_RS0113155 or GYW_RS0104400 or GYW_RS0100510 or GYW_RS0120830 or GYW_RS0105250 or GYW_RS0110670 or GYW_RS0105480 or GYW_RS0105440 or GYW_RS0100845 or GYW_RS0105545 or GYW_RS0109665 or GYW_RS0110260 or GYW_RS0111425 or GYW_RS0105550 or GYW_RS0119455 or WP_003872110.1. MetaNetX MNXR27606.
- Acetoacetyl-CoA + H+ + NADH ⇌ (S)-3-hydroxybutanoyl-CoA(4-) + NAD+ in the cytoplasm. 3-hydroxyacyl-CoA dehydrogenase (acetoacetyl-CoA) (EC 1.1.1.35), encoded by ((GYW_RS0123575 or GYW_RS0104345 or WP_003875437.1 or WP_016706320.1 or GYW_RS0108480 or WP_003872933.1) and (GYW_RS0104345 or GYW_RS0123575)) or WP_003872933.1 or GYW_RS0108480 or WP_003875437.1 or WP_016706320.1 or GYW_RS0123575 or GYW_RS0104345. MetaNetX MNXR2899.
- (S)-3-hydroxybutanoyl-CoA(4-) ⇌ crotonoyl-CoA(4-) + H2O in the cytoplasm. 3-hydroxyacyl-CoA dehydratase (3-hydroxybutanoyl-CoA) (EC 4.2.1.17), encoded by WP_003873760.1 or GYW_RS0111805 or GYW_RS0114585 or WP_003872885.1 or WP_003872949.1 or WP_003877495.1 or WP_003873055.1 or GYW_RS0105490 or WP_011724236.1 or GYW_RS0114420 or WP_003872607.1 or GYW_RS0105535 or WP_003872704.1 or WP_016706060.1 or WP_050542777.1 or GYW_RS0108700 or WP_003873545.1 or WP_003873163.1 or GYW_RS0110210 or GYW_RS0105525 or GYW_RS0118480 or GYW_RS0122310 or GYW_RS0105530 or GYW_RS0107675 or WP_003873168.1 or GYW_RS0123375 or GYW_RS0105515 or WP_003873547.1 or WP_003874231.1 or WP_003873579.1 or WP_003875706.1 or WP_003875262.1 or GYW_RS0104105 or WP_003873170.1 or GYW_RS0107490 or GYW_RS0103900 or GYW_RS0108570 or GYW_RS0118625 or GYW_RS0121855 or GYW_RS0122855 or WP_050542778.1 or GYW_RS0117075 or WP_003875736.1 or GYW_RS0116165 or WP_003876362.1 or GYW_RS0102680 or GYW_RS0107500 or WP_003874078.1 or GYW_RS0104910. MetaNetX MNXR1863.
- 3-Oxohexanoyl-CoA + H+ + NADH ⇌ (S)-3-Hydroxyhexanoyl-CoA + NAD+ in the cytoplasm. 3-hydroxyacyl-CoA dehydrogenase (3-oxohexanoyl-CoA) (EC 1.1.1.35), encoded by ((WP_003872933.1 or GYW_RS0108480 or WP_003875437.1 or WP_016706320.1 or GYW_RS0123575 or GYW_RS0104345) and (GYW_RS0123575 or GYW_RS0104345)) or WP_003875437.1 or WP_016706320.1 or GYW_RS0104345 or GYW_RS0123575 or GYW_RS0108480 or WP_003872933.1. MetaNetX MNXR2901.
- 3-Oxooctanoyl-CoA + H+ + NADH ⇌ (S)-3-Hydroxyoctanoyl-CoA + NAD+ in the cytoplasm. 3-hydroxyacyl-CoA dehydrogenase (3-oxooctanoyl-CoA) (EC 1.1.1.35), encoded by ((GYW_RS0108480 or WP_003872933.1 or GYW_RS0104345 or GYW_RS0123575 or WP_016706320.1 or WP_003875437.1) and (GYW_RS0123575 or GYW_RS0104345)) or WP_003875437.1 or WP_016706320.1 or GYW_RS0123575 or GYW_RS0104345 or GYW_RS0108480 or WP_003872933.1. MetaNetX MNXR2902.
- (S)-3-Hydroxyoctanoyl-CoA ⇌ H2O + trans-Oct-2-enoyl-CoA in the cytoplasm. 3-hydroxyacyl-CoA dehydratase (3-hydroxyoctanoyl-CoA) (EC 4.2.1.17), encoded by GYW_RS0105490 or WP_011724236.1 or WP_003872607.1 or GYW_RS0114420 or GYW_RS0105535 or GYW_RS0111805 or WP_003873760.1 or GYW_RS0114585 or WP_003872885.1 or WP_003872949.1 or WP_003877495.1 or WP_003873055.1 or GYW_RS0118480 or GYW_RS0122310 or GYW_RS0107675 or GYW_RS0105530 or WP_003873168.1 or GYW_RS0123375 or GYW_RS0105515 or WP_003872704.1 or WP_016706060.1 or WP_050542777.1 or GYW_RS0108700 or WP_003873163.1 or GYW_RS0110210 or WP_003873545.1 or GYW_RS0105525 or GYW_RS0122855 or WP_003874231.1 or WP_003873547.1 or WP_003873579.1 or WP_003875262.1 or GYW_RS0104105 or WP_003875706.1 or WP_003873170.1 or GYW_RS0103900 or GYW_RS0107490 or GYW_RS0108570 or GYW_RS0118625 or GYW_RS0121855 or GYW_RS0116165 or WP_003876362.1 or GYW_RS0102680 or GYW_RS0107500 or WP_003874078.1 or GYW_RS0104910 or WP_050542778.1 or GYW_RS0117075 or WP_003875736.1. MetaNetX MNXR1867.
- FAD + Octanoyl-CoA (n-C8:0CoA) ⇌ FADH2 + trans-Oct-2-enoyl-CoA in the cytoplasm. acyl-CoA dehydrogenase (octanoyl-CoA) (EC 1.3.3.6, 1.3.8.7, 1.3.8.8), encoded by GYW_RS0104870 or GYW_RS0118385 or GYW_RS0104845 or GYW_RS0112550.
- H+ + NADH + trans-Oct-2-enoyl-CoA → NAD+ + Octanoyl-CoA (n-C8:0CoA) in the cytoplasm. acyl-CoA dehydrogenase (octanoyl-CoA), reversed (EC 1.3.8.7, 1.3.8.8), encoded by GYW_RS0110995 or GYW_RS0115635 or GYW_RS0104245 or GYW_RS0118520 or GYW_RS0103765 or GYW_RS0118255 or GYW_RS0107080 or GYW_RS0110245 or GYW_RS0115955 or GYW_RS0109845 or GYW_RS0104705. MetaNetX MNXR415.
- 3-Oxodecanoyl-CoA + H+ + NADH ⇌ (S)-3-Hydroxydecanoyl-CoA + NAD+ in the cytoplasm. 3-hydroxyacyl-CoA dehydrogenase (3-oxodecanoyl-CoA) (EC 1.1.1.35), encoded by ((WP_016706320.1 or WP_003875437.1 or GYW_RS0123575 or GYW_RS0104345 or GYW_RS0108480 or WP_003872933.1) and (GYW_RS0123575 or GYW_RS0104345)) or GYW_RS0108480 or WP_003872933.1 or WP_016706320.1 or WP_003875437.1 or GYW_RS0104345 or GYW_RS0123575. MetaNetX MNXR2903.
- (S)-3-Hydroxydecanoyl-CoA ⇌ trans-Dec-2-enoyl-CoA + H2O in the cytoplasm. 3-hydroxyacyl-CoA dehydratase (3-hydroxydecanoyl-CoA) (EC 4.2.1.17), encoded by GYW_RS0105490 or WP_011724236.1 or GYW_RS0114420 or WP_003872607.1 or GYW_RS0105535 or GYW_RS0111805 or WP_003873760.1 or GYW_RS0114585 or WP_003872885.1 or WP_003872949.1 or WP_003877495.1 or WP_003873055.1 or GYW_RS0118480 or GYW_RS0107675 or GYW_RS0122310 or GYW_RS0105530 or WP_003873168.1 or GYW_RS0123375 or GYW_RS0105515 or WP_003872704.1 or WP_016706060.1 or GYW_RS0108700 or WP_050542777.1 or WP_003873545.1 or WP_003873163.1 or GYW_RS0110210 or GYW_RS0105525 or GYW_RS0122855 or WP_003873547.1 or WP_003874231.1 or WP_003873579.1 or WP_003875706.1 or WP_003875262.1 or GYW_RS0104105 or WP_003873170.1 or GYW_RS0107490 or GYW_RS0103900 or GYW_RS0118625 or GYW_RS0108570 or GYW_RS0121855 or GYW_RS0116165 or WP_003876362.1 or GYW_RS0102680 or WP_003874078.1 or GYW_RS0107500 or GYW_RS0104910 or WP_050542778.1 or GYW_RS0117075 or WP_003875736.1. MetaNetX MNXR1868.
- Decanoyl-CoA (n-C10:0CoA) + FAD ⇌ trans-Dec-2-enoyl-CoA + FADH2 in the cytoplasm. acyl-CoA dehydrogenase (decanoyl-CoA) (EC 1.3.99.3), encoded by GYW_RS0118385 or GYW_RS0104870 or GYW_RS0112550 or GYW_RS0104845.
- trans-Dec-2-enoyl-CoA + H+ + NADH → Decanoyl-CoA (n-C10:0CoA) + NAD+ in the cytoplasm. acyl-CoA dehydrogenase (decanoyl-CoA), reversed (EC 1.3.8.7, 1.3.8.8), encoded by GYW_RS0110995 or GYW_RS0115635 or GYW_RS0104245 or GYW_RS0118520 or GYW_RS0103765 or GYW_RS0118255 or GYW_RS0107080 or GYW_RS0110245 or GYW_RS0115955 or GYW_RS0109845 or GYW_RS0104705. MetaNetX MNXR417.
- 3-Oxododecanoyl-CoA + H+ + NADH ⇌ (S)-3-Hydroxydodecanoyl-CoA + NAD+ in the cytoplasm. 3-hydroxyacyl-CoA dehydrogenase (3-oxododecanoyl-CoA) (EC 1.1.1.35), encoded by ((GYW_RS0123575 or GYW_RS0104345) and (GYW_RS0123575 or GYW_RS0104345 or WP_016706320.1 or WP_003875437.1 or GYW_RS0108480 or WP_003872933.1)) or GYW_RS0108480 or WP_003872933.1 or GYW_RS0123575 or GYW_RS0104345 or WP_016706320.1 or WP_003875437.1. MetaNetX MNXR2904.
- (S)-3-Hydroxydodecanoyl-CoA ⇌ trans-Dodec-2-enoyl-CoA + H2O in the cytoplasm. 3-hydroxyacyl-CoA dehydratase (3-hydroxydodecanoyl-CoA) (EC 4.2.1.17), encoded by WP_003873170.1 or WP_003873547.1 or WP_003874231.1 or WP_003875262.1 or WP_003873579.1 or GYW_RS0104105 or WP_003875706.1 or GYW_RS0108570 or GYW_RS0118625 or GYW_RS0121855 or GYW_RS0107490 or GYW_RS0103900 or GYW_RS0122855 or WP_050542778.1 or WP_003875736.1 or GYW_RS0117075 or WP_003876362.1 or GYW_RS0102680 or GYW_RS0116165 or WP_003874078.1 or GYW_RS0107500 or GYW_RS0104910 or GYW_RS0114585 or WP_003872885.1 or WP_003873760.1 or GYW_RS0111805 or WP_003873055.1 or WP_003872949.1 or WP_003877495.1 or WP_011724236.1 or GYW_RS0114420 or WP_003872607.1 or GYW_RS0105490 or GYW_RS0105535 or WP_050542777.1 or GYW_RS0108700 or WP_003872704.1 or WP_016706060.1 or GYW_RS0105525 or WP_003873545.1 or WP_003873163.1 or GYW_RS0110210 or GYW_RS0107675 or GYW_RS0122310 or GYW_RS0105530 or GYW_RS0118480 or GYW_RS0105515 or WP_003873168.1 or GYW_RS0123375. MetaNetX MNXR1869.
- Dodecanoyl-CoA (n-C12:0CoA) + FAD ⇌ trans-Dodec-2-enoyl-CoA + FADH2 in the cytoplasm. acyl-CoA dehydrogenase (dodecanoyl-CoA) (EC 1.3.3.6, 1.3.8.7, 1.3.8.8), encoded by GYW_RS0104870 or GYW_RS0118385 or GYW_RS0112550 or GYW_RS0104845.
- trans-Dodec-2-enoyl-CoA + H+ + NADH → Dodecanoyl-CoA (n-C12:0CoA) + NAD+ in the cytoplasm. acyl-CoA dehydrogenase (dodecanoyl-CoA), reversed (EC 1.3.8.7, 1.3.8.8), encoded by GYW_RS0115955 or GYW_RS0104705 or GYW_RS0109845 or GYW_RS0118255 or GYW_RS0107080 or GYW_RS0110245 or GYW_RS0118520 or GYW_RS0103765 or GYW_RS0110995 or GYW_RS0115635 or GYW_RS0104245. MetaNetX MNXR419.
- 3-Oxotetradecanoyl-CoA + H+ + NADH ⇌ (S)-3-Hydroxytetradecanoyl-CoA + NAD+ in the cytoplasm. 3-hydroxyacyl-CoA dehydrogenase (3-oxotetradecanoyl-CoA) (EC 1.1.1.35), encoded by ((GYW_RS0104345 or GYW_RS0123575) and (GYW_RS0104345 or GYW_RS0123575 or WP_003875437.1 or WP_016706320.1 or WP_003872933.1 or GYW_RS0108480)) or GYW_RS0104345 or GYW_RS0123575 or WP_016706320.1 or WP_003875437.1 or GYW_RS0108480 or WP_003872933.1. MetaNetX MNXR2905.
- 3-oxopalmitoyl-CoA(4-) + H+ + NADH ⇌ (S)-3-Hydroxyhexadecanoyl-CoA + NAD+ in the cytoplasm. 3-hydroxyacyl-CoA dehydrogenase (3-oxohexadecanoyl-CoA) (EC 1.1.1.35), encoded by ((WP_003875437.1 or WP_016706320.1 or GYW_RS0104345 or GYW_RS0123575 or WP_003872933.1 or GYW_RS0108480) and (GYW_RS0123575 or GYW_RS0104345)) or WP_003875437.1 or WP_016706320.1 or GYW_RS0123575 or GYW_RS0104345 or WP_003872933.1 or GYW_RS0108480. MetaNetX MNXR2906.
- (3S)-3-Hydroxyadipyl-CoA + NAD+ → H+ + NADH + 3-Oxoadipyl-CoA in the cytoplasm. 3-hydroxyadipyl-CoA dehydrogenase (NADH) (EC 1.1.1.35), encoded by ((GYW_RS0123575 or GYW_RS0104345 or WP_003875437.1 or WP_016706320.1 or WP_003872933.1 or GYW_RS0108480) and (GYW_RS0104345 or GYW_RS0123575)) or GYW_RS0104345 or GYW_RS0123575 or WP_003875437.1 or WP_016706320.1 or GYW_RS0108480 or WP_003872933.1. MetaNetX MNXR60328.
- Acetyl-ACP + H+ + Malonyl-[acyl-carrier protein] → acyl carrier protein + Acetoacetyl-ACP + CO2 in the cytoplasm. beta-ketoacyl-ACP synthase (EC 2.3.1.41), encoded by GYW_RS0108105 and GYW_RS0112075. MetaNetX MNXR83172.
- Acetoacetyl-ACP + H+ + NADPH ⇌ (3R)-3-Hydroxyacyl-[acyl-carrier protein] + NADP+ in the cytoplasm. 3-oxoacyl-[acyl-carrier-protein] reductase (n-C4:0) (EC 1.1.1.100), encoded by GYW_RS0110720 or GYW_RS0117705 or GYW_RS0120495 or GYW_RS0112910 or GYW_RS0117715 or GYW_RS0107440 or GYW_RS0123455 or GYW_RS0104775 or GYW_RS0116275 or GYW_RS0105580 or GYW_RS0118775 or GYW_RS0105505 or GYW_RS0121465 or GYW_RS0116270 or GYW_RS0115770 or WP_015632616.1. MetaNetX MNXR74285.
- (3R)-3-Hydroxyacyl-[acyl-carrier protein] → But-2-enoyl-[acyl-carrier protein] + H2O in the cytoplasm. 3-hydroxyacyl-[acyl-carrier-protein] dehydratase (n-C4:0) (EC 4.2.1.59), no gene assigned. MetaNetX MNXR71008.
- But-2-enoyl-[acyl-carrier protein] + H+ + NADH → Butyryl-ACP (n-C4:0ACP) + NAD+ in the cytoplasm. enoyl-[acyl-carrier-protein] reductase (NADH) (n-C4:0) (EC 1.3.1.9), encoded by GYW_RS0120500.
- Butyryl-ACP (n-C4:0ACP) + H+ + Malonyl-[acyl-carrier protein] → 3-Oxohexanoyl-[acyl-carrier protein] + acyl carrier protein + CO2 in the cytoplasm. 3-oxoacyl-[acyl-carrier-protein] synthase (n-C6:0) (EC 2.3.1.41), encoded by GYW_RS0108105 and GYW_RS0112075. MetaNetX MNXR81385.
- 3-Oxohexanoyl-[acyl-carrier protein] + H+ + NADPH ⇌ (R)-3-Hydroxyhexanoyl-[acyl-carrier protein] + NADP+ in the cytoplasm. 3-oxoacyl-[acyl-carrier-protein] reductase (n-C6:0) (EC 1.1.1.100), encoded by GYW_RS0117705 or GYW_RS0110720 or GYW_RS0107440 or GYW_RS0123455 or GYW_RS0104775 or GYW_RS0120495 or GYW_RS0117715 or GYW_RS0112910 or GYW_RS0116275 or GYW_RS0118775 or GYW_RS0105580 or GYW_RS0105505 or GYW_RS0121465 or GYW_RS0116270 or GYW_RS0115770 or WP_015632616.1. MetaNetX MNXR68190.
- (R)-3-Hydroxyhexanoyl-[acyl-carrier protein] → H2O + trans-Hex-2-enoyl-[acyl-carrier protein] in the cytoplasm. 3-hydroxyacyl-[acyl-carrier-protein] dehydratase (n-C6:0) (EC 4.2.1.59), no gene assigned. MetaNetX MNXR68177.
- H+ + NADH + trans-Hex-2-enoyl-[acyl-carrier protein] → Hexanoyl-ACP (n-C6:0ACP) + NAD+ in the cytoplasm. enoyl-[acyl-carrier-protein] reductase (NADH) (n-C6:0) (EC 1.3.1.9), encoded by GYW_RS0120500. MetaNetX MNXR68780.
- H+ + Hexanoyl-ACP (n-C6:0ACP) + Malonyl-[acyl-carrier protein] → 3-Oxooctanoyl-[acyl-carrier protein] + acyl carrier protein + CO2 in the cytoplasm. 3-oxoacyl-[acyl-carrier-protein] synthase (n-C8:0) (EC 2.3.1.41), encoded by GYW_RS0112075 and GYW_RS0108105. MetaNetX MNXR81386.
- 3-Oxooctanoyl-[acyl-carrier protein] + H+ + NADPH ⇌ (R)-3-Hydroxyoctanoyl-[acyl-carrier protein] + NADP+ in the cytoplasm. 3-oxoacyl-[acyl-carrier-protein] reductase (n-C8:0) (EC 1.1.1.100), encoded by GYW_RS0110720 or GYW_RS0117705 or GYW_RS0120495 or GYW_RS0112910 or GYW_RS0117715 or GYW_RS0123455 or GYW_RS0107440 or GYW_RS0104775 or GYW_RS0116275 or GYW_RS0105580 or GYW_RS0118775 or GYW_RS0105505 or GYW_RS0121465 or GYW_RS0115770 or GYW_RS0116270 or WP_015632616.1. MetaNetX MNXR68191.
- (R)-3-Hydroxyoctanoyl-[acyl-carrier protein] → H2O + trans-Oct-2-enoyl-[acyl-carrier protein] in the cytoplasm. 3-hydroxyacyl-[acyl-carrier-protein] dehydratase (n-C8:0) (EC 4.2.1.59), no gene assigned. MetaNetX MNXR68178.
- H+ + NADH + trans-Oct-2-enoyl-[acyl-carrier protein] → NAD+ + Octanoyl-ACP (n-C8:0ACP) in the cytoplasm. enoyl-[acyl-carrier-protein] reductase (NADH) (n-C8:0) (EC 1.3.1.9), encoded by GYW_RS0120500. MetaNetX MNXR68782.
- H+ + Malonyl-[acyl-carrier protein] + Octanoyl-ACP (n-C8:0ACP) → 3-Oxodecanoyl-[acyl-carrier protein] + acyl carrier protein + CO2 in the cytoplasm. 3-oxoacyl-[acyl-carrier-protein] synthase (n-C10:0) (EC 2.3.1.41), encoded by GYW_RS0112075 and GYW_RS0108105. MetaNetX MNXR81380.
- 3-Oxodecanoyl-[acyl-carrier protein] + H+ + NADPH ⇌ (R)-3-Hydroxydecanoyl-[acyl-carrier protein] + NADP+ in the cytoplasm. 3-oxoacyl-[acyl-carrier-protein] reductase (n-C10:0) (EC 1.1.1.100), encoded by GYW_RS0118775 or GYW_RS0105580 or GYW_RS0105505 or GYW_RS0116275 or GYW_RS0116270 or GYW_RS0115770 or GYW_RS0121465 or GYW_RS0110720 or GYW_RS0117705 or GYW_RS0112910 or GYW_RS0117715 or GYW_RS0120495 or GYW_RS0104775 or GYW_RS0123455 or GYW_RS0107440 or WP_015632616.1. MetaNetX MNXR68183.
- (R)-3-Hydroxydecanoyl-[acyl-carrier protein] → H2O + trans-Dec-2-enoyl-[acyl-carrier protein] in the cytoplasm. 3-hydroxyacyl-[acyl-carrier-protein] dehydratase (n-C10:0) (EC 4.2.1.59), no gene assigned. MetaNetX MNXR68167.
- H+ + NADH + trans-Dec-2-enoyl-[acyl-carrier protein] → Decanoyl-ACP (n-C10:0ACP) + NAD+ in the cytoplasm. enoyl-[acyl-carrier-protein] reductase (NADH) (n-C10:0) (EC 1.3.1.9), encoded by GYW_RS0120500. MetaNetX MNXR68768.
- Decanoyl-ACP (n-C10:0ACP) + H+ + Malonyl-[acyl-carrier protein] → 3-Oxododecanoyl-[acyl-carrier protein] + acyl carrier protein + CO2 in the cytoplasm. 3-oxoacyl-[acyl-carrier-protein] synthase (n-C12:0) (EC 2.3.1.41), encoded by GYW_RS0112075 and GYW_RS0108105. MetaNetX MNXR81381.
- 3-Oxododecanoyl-[acyl-carrier protein] + H+ + NADPH ⇌ (R)-3-Hydroxydodecanoyl-[acyl-carrier protein] + NADP+ in the cytoplasm. 3-oxoacyl-[acyl-carrier-protein] reductase (n-C12:0) (EC 1.1.1.100), encoded by GYW_RS0115770 or GYW_RS0116270 or GYW_RS0121465 or GYW_RS0105580 or GYW_RS0118775 or GYW_RS0105505 or GYW_RS0116275 or GYW_RS0104775 or GYW_RS0123455 or GYW_RS0107440 or GYW_RS0112910 or GYW_RS0117715 or GYW_RS0120495 or GYW_RS0117705 or GYW_RS0110720 or WP_015632616.1. MetaNetX MNXR68184.
- (R)-3-Hydroxydodecanoyl-[acyl-carrier protein] → H2O + trans-Dodec-2-enoyl-[acyl-carrier protein] in the cytoplasm. 3-hydroxyacyl-[acyl-carrier-protein] dehydratase (n-C12:0) (EC 4.2.1.59), no gene assigned. MetaNetX MNXR68168.
- H+ + NADH + trans-Dodec-2-enoyl-[acyl-carrier protein] → Dodecanoyl-ACP (n-C12:0ACP) + NAD+ in the cytoplasm. enoyl-[acyl-carrier-protein] reductase (NADH) (n-C12:0) (EC 1.3.1.9), encoded by GYW_RS0120500. MetaNetX MNXR68770.
- Dodecanoyl-ACP (n-C12:0ACP) + H+ + Malonyl-[acyl-carrier protein] → 3-Oxotetradecanoyl-[acyl-carrier protein] + acyl carrier protein + CO2 in the cytoplasm. 3-oxoacyl-[acyl-carrier-protein] synthase (n-C14:0) (EC 2.3.1.41), encoded by GYW_RS0112075 and GYW_RS0108105. MetaNetX MNXR81382.
- 3-Oxotetradecanoyl-[acyl-carrier protein] + H+ + NADPH ⇌ (R)-3-Hydroxytetradecanoyl-[acyl-carrier protein] + NADP+ in the cytoplasm. 3-oxoacyl-[acyl-carrier-protein] reductase (n-C14:0) (EC 1.1.1.100), encoded by GYW_RS0117705 or GYW_RS0110720 or GYW_RS0107440 or GYW_RS0123455 or GYW_RS0104775 or GYW_RS0120495 or GYW_RS0112910 or GYW_RS0117715 or GYW_RS0116275 or GYW_RS0105580 or GYW_RS0105505 or GYW_RS0118775 or GYW_RS0121465 or GYW_RS0116270 or GYW_RS0115770 or WP_015632616.1. MetaNetX MNXR68185.
- (R)-3-Hydroxytetradecanoyl-[acyl-carrier protein] → H2O + trans-Tetradec-2-enoyl-[acyl-carrier protein] in the cytoplasm. 3-hydroxyacyl-[acyl-carrier-protein] dehydratase (n-C14:0) (EC 4.2.1.59), no gene assigned. MetaNetX MNXR68170.
- H+ + NADH + trans-Tetradec-2-enoyl-[acyl-carrier protein] → Myristoyl-ACP (n-C14:0ACP) + NAD+ in the cytoplasm. enoyl-[acyl-carrier-protein] reductase (NADH) (n-C14:0) (EC 1.3.1.9), encoded by GYW_RS0120500. MetaNetX MNXR68773.
- H+ + Malonyl-[acyl-carrier protein] + Myristoyl-ACP (n-C14:0ACP) → 3-Oxohexadecanoyl-[acyl-carrier protein] + acyl carrier protein + CO2 in the cytoplasm. 3-oxoacyl-[acyl-carrier-protein] synthase (n-C16:0) (EC 2.3.1.41), encoded by GYW_RS0108105 and GYW_RS0112075. MetaNetX MNXR81383.
- 3-Oxohexadecanoyl-[acyl-carrier protein] + H+ + NADPH ⇌ R-3-hydroxypalmitoyl-[acyl-carrier protein] + NADP+ in the cytoplasm. 3-oxoacyl-[acyl-carrier-protein] reductase (n-C16:0) (EC 1.1.1.100), encoded by GYW_RS0121465 or GYW_RS0115770 or GYW_RS0116270 or GYW_RS0116275 or GYW_RS0118775 or GYW_RS0105580 or GYW_RS0105505 or GYW_RS0120495 or GYW_RS0112910 or GYW_RS0117715 or GYW_RS0123455 or GYW_RS0107440 or GYW_RS0104775 or GYW_RS0110720 or GYW_RS0117705 or WP_015632616.1. MetaNetX MNXR68186.
- H+ + NADPH + trans-Tetradec-2-enoyl-[acyl-carrier protein] → Myristoyl-ACP (n-C14:0ACP) + NADP+ in the cytoplasm. enoyl-[acyl-carrier-protein] reductase (NADPH) (n-C14:0) (EC 1.3.1.10), encoded by GYW_RS0121965 or GYW_RS0115340. MetaNetX MNXR68774.
- H+ + NADPH + trans-Dodec-2-enoyl-[acyl-carrier protein] → Dodecanoyl-ACP (n-C12:0ACP) + NADP+ in the cytoplasm. enoyl-[acyl-carrier-protein] reductase (NADPH) (n-C12:0) (EC 1.3.1.10), encoded by GYW_RS0115340 or GYW_RS0121965. MetaNetX MNXR68771.
- H+ + NADPH + trans-Dec-2-enoyl-[acyl-carrier protein] → Decanoyl-ACP (n-C10:0ACP) + NADP+ in the cytoplasm. enoyl-[acyl-carrier-protein] reductase (NADPH) (n-C10:0) (EC 1.3.1.10), encoded by GYW_RS0115340 or GYW_RS0121965. MetaNetX MNXR68769.
- H+ + NADPH + trans-Oct-2-enoyl-[acyl-carrier protein] → NADP+ + Octanoyl-ACP (n-C8:0ACP) in the cytoplasm. enoyl-[acyl-carrier-protein] reductase (NADPH) (n-C8:0) (EC 1.3.1.10), encoded by GYW_RS0121965 or GYW_RS0115340. MetaNetX MNXR68783.
- H+ + NADPH + trans-Hex-2-enoyl-[acyl-carrier protein] → Hexanoyl-ACP (n-C6:0ACP) + NADP+ in the cytoplasm. enoyl-[acyl-carrier-protein] reductase (NADPH) (n-C6:0) (EC 1.3.1.10), encoded by GYW_RS0121965 or GYW_RS0115340. MetaNetX MNXR68781.
- But-2-enoyl-[acyl-carrier protein] + H+ + NADPH → Butyryl-ACP (n-C4:0ACP) + NADP+ in the cytoplasm. enoyl-[acyl-carrier-protein] reductase (NADPH) (n-C4:0) (EC 1.3.1.10), encoded by GYW_RS0121965 or GYW_RS0115340. MetaNetX MNXR1844.
- arachidyl coenzyme A + H2O ⇌ arachidate + CoA + H+ in the cytoplasm. Palmitoyl Coenzyme A Hydrolase, encoded by WP_010950029.1. MetaNetX MNXR103462.
- 3-Oxostearoyl-ACP + H+ + NADPH → 3-Hydroxystearoyl-ACP + NADP+ in the cytoplasm. Fatty Acid Synthase Polyunsaturated Fatty Acid Biosynthesis (EC 2.3.1.85), encoded by WP_015632616.1. MetaNetX MNXR68187.